# Metabolic pathways - Solanum dulcamara (climbing nightshade) (part 4 of 13)
KEGG pathway sdul01100
Organism: Solanum dulcamara (climbing nightshade) (Eukaryotes > Plants > Eudicots > Nightshade family)
Derived from the reference map by orthology, which does not show that the pathway is active here.

## Castasterone biosynthesis, plants, campesterol => castasterone (module M00371, complete in this genome)
1. Campesterol <=> 22alpha-Hydroxy-campesterol. Campesterol + Oxygen + [Reduced NADPH---hemoprotein reductase] <=> 22alpha-Hydroxy-campesterol + [Oxidized NADPH---hemoprotein reductase] + H2O (R07445, EC 1.14.14.178). Catalysed by steroid 22S-hydroxylase: 129875101; steroid 22S-hydroxylase: 129872791, 129892009.
2. 22alpha-Hydroxy-campesterol <=> (22S)-22-Hydroxycampest-4-en-3-one. 22alpha-Hydroxy-campesterol + [Reduced NADPH---hemoprotein reductase] + Oxygen <=> (22S)-22-Hydroxycampest-4-en-3-one + [Oxidized NADPH---hemoprotein reductase] + 2 H2O (R07446, EC 1.14.19.79). Catalysed by 3beta,22alpha-dihydroxysteroid 3-dehydrogenase: 129899171.
3. (22S)-22-Hydroxycampest-4-en-3-one <=> 22alpha-Hydroxy-5alpha-campestan-3-one. (22S)-22-Hydroxycampest-4-en-3-one + NADPH + H+ <=> 22alpha-Hydroxy-5alpha-campestan-3-one + NADP+ (R07447, EC 1.3.1.22). Catalysed by steroid 5-alpha-reductase: 129876326, 129881518.
4. 22alpha-Hydroxy-5alpha-campestan-3-one <=> 3-Dehydro-6-deoxoteasterone. 22alpha-Hydroxy-5alpha-campestan-3-one + [Reduced NADPH---hemoprotein reductase] + Oxygen <=> 3-Dehydro-6-deoxoteasterone + [Oxidized NADPH---hemoprotein reductase] + H2O (R07791, EC 1.14.14.147). Catalysed by 3-epi-6-deoxocathasterone 23-monooxygenase: 129874352; 3-epi-6-deoxocathasterone 23-monooxygenase: 129896963.
5. 3-Dehydro-6-deoxoteasterone <=> 6-Deoxotyphasterol. Reaction R07473. No gene is listed for this step.
6. 6-Deoxotyphasterol <=> 6-Deoxocastasterone. 6-Deoxotyphasterol + NADPH + H+ + Oxygen <=> 6-Deoxocastasterone + NADP+ + H2O (R07474, EC 1.14.-.-). Catalysed by typhasterol/6-deoxotyphasterol 2alpha-hydroxylase: 129895705.
7. 6-Deoxocastasterone <=> 6alpha-Hydroxycastasterone. 6-Deoxocastasterone + Oxygen + [Reduced NADPH---hemoprotein reductase] <=> 6alpha-Hydroxycastasterone + H2O + [Oxidized NADPH---hemoprotein reductase] (R07450, EC 1.14.14.179). Catalysed by brassinosteroid 6-oxygenase: 129875118; brassinosteroid 6-oxygenase / brassinolide synthase: 129874522.
8. 6alpha-Hydroxycastasterone <=> Castasterone. 6alpha-Hydroxycastasterone + Oxygen + [Reduced NADPH---hemoprotein reductase] <=> Castasterone + 2 H2O + [Oxidized NADPH---hemoprotein reductase] (R07451, EC 1.14.14.179). Catalysed by brassinosteroid 6-oxygenase: 129875118; brassinosteroid 6-oxygenase / brassinolide synthase: 129874522.

## C5 isoprenoid biosynthesis, mevalonate pathway (module M00095, complete in this genome)
1. Acetyl-CoA <=> Acetoacetyl-CoA. Reaction R00238 (129871302, 129880626, 129892212, 129882676, 129883233), as in step 28 of module M00087.
2. Acetoacetyl-CoA + Acetyl-CoA <=> (S)-3-Hydroxy-3-methylglutaryl-CoA. (S)-3-Hydroxy-3-methylglutaryl-CoA + CoA <=> Acetyl-CoA + H2O + Acetoacetyl-CoA (R01978, EC 2.3.3.10). Catalysed by hydroxymethylglutaryl-CoA synthase: 129879841, 129888695, 129889964, 129889965.
3. (S)-3-Hydroxy-3-methylglutaryl-CoA <=> (R)-Mevalonate. (R)-Mevalonate + CoA + 2 NADP+ <=> (S)-3-Hydroxy-3-methylglutaryl-CoA + 2 NADPH + 2 H+ (R02082, EC 1.1.1.34). Catalysed by hydroxymethylglutaryl-CoA reductase (NADPH): 129873330, 129873690, 129895646, 129902939.
4. (R)-Mevalonate <=> (R)-5-Phosphomevalonate. ATP + (R)-Mevalonate <=> ADP + (R)-5-Phosphomevalonate (R02245, EC 2.7.1.36). Catalysed by mevalonate kinase: 129886213.
5. (R)-5-Phosphomevalonate <=> (R)-5-Diphosphomevalonate. ATP + (R)-5-Phosphomevalonate <=> ADP + (R)-5-Diphosphomevalonate (R03245, EC 2.7.4.2). Catalysed by phosphomevalonate kinase: 129889626, 129899387.
6. (R)-5-Diphosphomevalonate <=> Isopentenyl diphosphate. ATP + (R)-5-Diphosphomevalonate <=> ADP + Orthophosphate + Isopentenyl diphosphate + CO2 (R01121, EC 4.1.1.33). Catalysed by diphosphomevalonate decarboxylase: 129878779, 129900015.
7. Isopentenyl diphosphate <=> Dimethylallyl diphosphate. Reaction R01123 (129881117, 129902829), as in step 8 of module M00096.

## Tryptophan biosynthesis, chorismate => tryptophan (module M00023, complete in this genome)
1. Chorismate <=> Anthranilate. Chorismate + Ammonia <=> Anthranilate + Pyruvate + H2O (R00985, EC 4.1.3.27). Catalysed by anthranilate synthase component I: 129899344, 129900415; anthranilate synthase component II: 129871153. Alternatively: Chorismate + L-Glutamine <=> Anthranilate + Pyruvate + L-Glutamate (R00986, EC 4.1.3.27). Catalysed by anthranilate synthase component I: 129899344, 129900415; anthranilate synthase component II: 129871153.
2. Anthranilate <=> N-(5-Phospho-D-ribosyl)anthranilate. N-(5-Phospho-D-ribosyl)anthranilate + Diphosphate <=> Anthranilate + 5-Phospho-alpha-D-ribose 1-diphosphate (R01073, EC 2.4.2.18). Catalysed by anthranilate phosphoribosyltransferase: 129896838, 129900691.
3. N-(5-Phospho-D-ribosyl)anthranilate <=> 1-(2-Carboxyphenylamino)-1-deoxy-D-ribulose 5-phosphate (R03509, EC 5.3.1.24). Catalysed by phosphoribosylanthranilate isomerase: 129875014.
4. 1-(2-Carboxyphenylamino)-1-deoxy-D-ribulose 5-phosphate <=> Indoleglycerol phosphate. 1-(2-Carboxyphenylamino)-1-deoxy-D-ribulose 5-phosphate <=> Indoleglycerol phosphate + CO2 + H2O (R03508, EC 4.1.1.48). Catalysed by indole-3-glycerol phosphate synthase: 129895418.
5. Indoleglycerol phosphate <=> L-Tryptophan. L-Serine + Indoleglycerol phosphate <=> L-Tryptophan + D-Glyceraldehyde 3-phosphate + H2O (R02722, EC 4.2.1.20). Catalysed by tryptophan synthase alpha chain: 129886244; tryptophan synthase beta chain: 129876346, 129876658, 129876675; tryptophan synthase beta chain: 129882180.

## Ornithine biosynthesis, glutamate => ornithine (module M00028, complete in this genome)
1. L-Glutamate <=> N-Acetyl-L-glutamate. Acetyl-CoA + L-Glutamate <=> CoA + N-Acetyl-L-glutamate (R00259, EC 2.3.1.1). Catalysed by glutamate N-acetyltransferase / amino-acid N-acetyltransferase: 129882211; amino-acid N-acetyltransferase: 129874105, 129893847.
2. N-Acetyl-L-glutamate <=> N-Acetyl-L-glutamate 5-phosphate. ATP + N-Acetyl-L-glutamate <=> ADP + N-Acetyl-L-glutamate 5-phosphate (R02649, EC 2.7.2.8). Catalysed by acetylglutamate kinase: 129901104.
3. N-Acetyl-L-glutamate 5-phosphate <=> N-Acetyl-L-glutamate 5-semialdehyde. N-Acetyl-L-glutamate 5-semialdehyde + Orthophosphate + NADP+ <=> N-Acetyl-L-glutamate 5-phosphate + NADPH + H+ (R03443, EC 1.2.1.38). Catalysed by N-acetyl-gamma-glutamyl-phosphate reductase: 129885519.
4. N-Acetyl-L-glutamate 5-semialdehyde <=> N-Acetylornithine. N-Acetylornithine + 2-Oxoglutarate <=> N-Acetyl-L-glutamate 5-semialdehyde + L-Glutamate (R02283, EC 2.6.1.11). Catalysed by acetylornithine aminotransferase: 129889985.
5. N-Acetylornithine <=> L-Ornithine. N-Acetylornithine + H2O <=> Acetate + L-Ornithine (R00669, EC 3.5.1.14, 3.5.1.16). Catalysed by acetylornithine deacetylase: 129889702, 129889703; aminoacylase: 129885239, 129902507. Alternatively: N-Acetylornithine + L-Glutamate <=> L-Ornithine + N-Acetyl-L-glutamate (R02282, EC 2.3.1.35). Catalysed by glutamate N-acetyltransferase / amino-acid N-acetyltransferase: 129882211.

## Pyrimidine degradation, uracil => beta-alanine, thymine => 3-aminoisobutanoate (module M00046, complete in this genome)
1. Uracil <=> 5,6-Dihydrouracil. 5,6-Dihydrouracil + NADP+ <=> Uracil + NADPH + H+ (R00978, EC 1.3.1.2). Catalysed by dihydropyrimidine dehydrogenase (NADP+): 129895337.
2. 5,6-Dihydrouracil <=> 3-Ureidopropionate. 5,6-Dihydrouracil + H2O <=> 3-Ureidopropionate (R02269, EC 3.5.2.2). Catalysed by dihydropyrimidinase: 129902904.
3. 3-Ureidopropionate <=> beta-Alanine. 3-Ureidopropionate + H2O <=> beta-Alanine + CO2 + Ammonia (R00905, EC 3.5.1.6). Catalysed by beta-ureidopropionase: 129876183.
4. New starting compound: Thymine <=> (R)-5,6-Dihydrothymine. (R)-5,6-Dihydrothymine + NADP+ <=> Thymine + NADPH + H+ (R01415, EC 1.3.1.2). Catalysed by dihydropyrimidine dehydrogenase (NADP+): 129895337.
5. (R)-5,6-Dihydrothymine <=> (R)-3-Ureidoisobutyrate. (R)-5,6-Dihydrothymine + H2O <=> (R)-3-Ureidoisobutyrate (R03055, EC 3.5.2.2). Catalysed by dihydropyrimidinase: 129902904.
6. (R)-3-Ureidoisobutyrate <=> (R)-3-Amino-2-methylpropanoate. (R)-3-Ureidoisobutyrate + H2O <=> (R)-3-Amino-2-methylpropanoate + CO2 + Ammonia (R04666, EC 3.5.1.6). Catalysed by beta-ureidopropionase: 129876183.

## Glyoxylate cycle (module M00012, complete in this genome)
1. Acetyl-CoA + Oxaloacetate <=> Citrate. Reaction R00351 (129870297, 129886896, 129893225), as in step 1 of module M00010.
2. Citrate <=> cis-Aconitate. Reaction R01325 (129870042, 129891720, 129891762), as in step 2 of module M00010.
3. cis-Aconitate <=> Isocitrate. Reaction R01900 (129870042, 129891720, 129891762), as in step 2 of module M00010.
4. Isocitrate <=> Glyoxylate. Isocitrate <=> Succinate + Glyoxylate (R00479, EC 4.1.3.1). Catalysed by isocitrate/methylisocitrate lyase: 129892179.
5. Acetyl-CoA + Glyoxylate <=> (S)-Malate. (S)-Malate + CoA <=> Acetyl-CoA + H2O + Glyoxylate (R00472, EC 2.3.3.9). Catalysed by malate synthase: 129896264, 129896265.
6. (S)-Malate <=> Oxaloacetate. (S)-Malate + NAD+ <=> Oxaloacetate + NADH + H+ (R00342, EC 1.1.1.37). Catalysed by malate dehydrogenase: 129883139, 129884785; malate dehydrogenase: 129870655, 129873375, 129883212, 129885677, 129892169, 129893101, 129896303.

## Threonine biosynthesis, aspartate => homoserine => threonine (module M00018, complete in this genome)
1. L-Aspartate <=> 4-Phospho-L-aspartate. Reaction R00480 (129887895, 129899142, 129902291), as in step 1 of module M00527.
2. 4-Phospho-L-aspartate <=> L-Aspartate 4-semialdehyde. Reaction R02291 (129887894), as in step 2 of module M00527.
3. L-Aspartate 4-semialdehyde <=> L-Homoserine. L-Homoserine + NAD+ <=> L-Aspartate 4-semialdehyde + NADH + H+ (R01773, EC 1.1.1.3). Catalysed by bifunctional aspartokinase / homoserine dehydrogenase 1: 129899142, 129902291. Alternatively: L-Homoserine + NADP+ <=> L-Aspartate 4-semialdehyde + NADPH + H+ (R01775, EC 1.1.1.3). Catalysed by bifunctional aspartokinase / homoserine dehydrogenase 1: 129899142, 129902291.
4. L-Homoserine <=> O-Phospho-L-homoserine. ATP + L-Homoserine <=> ADP + O-Phospho-L-homoserine (R01771, EC 2.7.1.39). Catalysed by homoserine kinase: 129871425, 129885247.
5. O-Phospho-L-homoserine <=> L-Threonine. O-Phospho-L-homoserine + H2O <=> L-Threonine + Orthophosphate (R01466, EC 4.2.3.1). Catalysed by threonine synthase: 129894387, 129899068.

## C4-dicarboxylic acid cycle, NAD - malic enzyme type (module M00171, complete in this genome)
1. Phosphoenolpyruvate <=> Oxaloacetate. Orthophosphate + Oxaloacetate <=> H2O + Phosphoenolpyruvate + CO2 (R00345, EC 4.1.1.31). Catalysed by phosphoenolpyruvate carboxylase: 129870169, 129871749, 129876011, 129891265, 129893184.
2. Oxaloacetate <=> L-Aspartate. L-Aspartate + 2-Oxoglutarate <=> Oxaloacetate + L-Glutamate (R00355, EC 2.6.1.1). Catalysed by aspartate aminotransferase, chloroplastic: 129889088; aspartate aminotransferase, cytoplasmic: 129889434, 129893470; aspartate aminotransferase, mitochondrial: 129877767, 129892425.
3. L-Aspartate <=> Oxaloacetate. Reaction R00355 (129889088, 129889434, 129893470, 129877767, 129892425), as in step 2 of module M00171.
4. Oxaloacetate <=> (S)-Malate. Reaction R00342 (129883139, 129884785, 129870655, 129873375, 129883212, 129885677, 129892169, 129893101, 129896303), as in step 6 of module M00012.
5. (S)-Malate <=> Pyruvate. (S)-Malate + NAD+ <=> Pyruvate + CO2 + NADH + H+ (R00214, EC 1.1.1.39). Catalysed by malate dehydrogenase (decarboxylating): 129886596, 129888952.
6. Pyruvate <=> L-Alanine. L-Alanine + 2-Oxoglutarate <=> Pyruvate + L-Glutamate (R00258, EC 2.6.1.2). Catalysed by alanine transaminase: 129895972, 129895973, 129900903; glutamate--glyoxylate aminotransferase: 129880380, 129885220.
7. L-Alanine <=> Pyruvate. Reaction R00258 (129895972, 129895973, 129900903, 129880380, 129885220), as in step 6 of module M00171.
8. Pyruvate <=> Phosphoenolpyruvate. ATP + Pyruvate + Orthophosphate <=> AMP + Phosphoenolpyruvate + Diphosphate (R00206, EC 2.7.9.1). Catalysed by pyruvate, orthophosphate dikinase: 129887204, 129887205.

## Pyrimidine deoxyribonucleotide biosynthesis, UDP => dTTP (module M00938, complete in this genome)
1. UDP <=> dUDP. Reaction R02018 (129870787, 129901606, 129872861, 129887179), as in step 7 of module M00053.
2. dUDP <=> dUTP. Reaction R02331 (129886775, 129890297, 129895259, 129899006), as in step 8 of module M00053.
3. dUTP <=> dUMP. dUTP + H2O <=> dUMP + Diphosphate (R02100, EC 3.6.1.23). Catalysed by dUTP diphosphatase: 129884651, 129884694, 129903381.
4. dUMP <=> dTMP. dUMP + 5,10-Methylenetetrahydrofolate <=> Dihydrofolate + dTMP (R02101, EC 2.1.1.45). Catalysed by dihydrofolate reductase / thymidylate synthase: 129885437.
5. dTMP <=> dTDP. ATP + dTMP <=> ADP + dTDP (R02094, EC 2.7.4.9). Catalysed by dTMP kinase: 129880637, 129893398.
6. dTDP <=> dTTP. ATP + dTDP <=> ADP + dTTP (R02093, EC 2.7.4.6). Catalysed by nucleoside-diphosphate kinase: 129886775, 129890297, 129895259, 129899006.

## Thiamine biosynthesis, plants, AIR (+ NAD+) => TMP/thiamine/TPP (module M00897, complete in this genome)
1. Glycine + NAD+ <=> ADP-5-ethyl-4-methylthiazole-2-carboxylate. NAD+ + Glycine + [Protein]-L-cysteine <=> ADP-5-ethyl-4-methylthiazole-2-carboxylate + Nicotinamide + [Protein]-dehydroalanine + 3 H2O (R10685, EC 2.4.2.60). Catalysed by cysteine-dependent adenosine diphosphate thiazole synthase: 129892560.
2. ADP-5-ethyl-4-methylthiazole-2-carboxylate <=> 2-(2-Carboxy-4-methylthiazol-5-yl)ethyl phosphate. Reaction R10711. No gene is listed for this step.
3. New starting compound: Aminoimidazole ribotide <=> 4-Amino-2-methyl-5-(phosphooxymethyl)pyrimidine. Aminoimidazole ribotide + S-Adenosyl-L-methionine <=> 4-Amino-2-methyl-5-(phosphooxymethyl)pyrimidine + 5'-Deoxyadenosine + L-Methionine + Formate + CO (R03472, EC 4.1.99.17). Catalysed by phosphomethylpyrimidine synthase: 129898744.
4. 4-Amino-2-methyl-5-(phosphooxymethyl)pyrimidine <=> 4-Amino-5-hydroxymethyl-2-methylpyrimidine diphosphate. ATP + 4-Amino-2-methyl-5-(phosphooxymethyl)pyrimidine <=> ADP + 4-Amino-5-hydroxymethyl-2-methylpyrimidine diphosphate (R04509, EC 2.7.4.7). Catalysed by hydroxymethylpyrimidine kinase / phosphomethylpyrimidine kinase / thiamine-phosphate diphosphorylase: 129885859.
5. 4-Amino-5-hydroxymethyl-2-methylpyrimidine diphosphate + 2-(2-Carboxy-4-methylthiazol-5-yl)ethyl phosphate <=> Thiamin monophosphate. 4-Amino-5-hydroxymethyl-2-methylpyrimidine diphosphate + 2-(2-Carboxy-4-methylthiazol-5-yl)ethyl phosphate <=> Thiamin monophosphate + Diphosphate + CO2 (R10712, EC 2.5.1.3). Catalysed by hydroxymethylpyrimidine kinase / phosphomethylpyrimidine kinase / thiamine-phosphate diphosphorylase: 129885859.
6. Thiamin monophosphate <=> Thiamine. Thiamin monophosphate + H2O <=> Thiamine + Orthophosphate (R02135, EC 3.1.3.100). Catalysed by ribosome biogenesis GTPase / thiamine phosphate phosphatase: 129880468; thiamine phosphate phosphatase / amino-HMP aminohydrolase: 129879011, 129882708, 129903355.
7. Thiamine <=> Thiamin diphosphate. ATP + Thiamine <=> AMP + Thiamin diphosphate (R00619, EC 2.7.6.2). Catalysed by thiamine pyrophosphokinase: 129882928.

## Guanine ribonucleotide biosynthesis, IMP => GDP,GTP (module M00050, complete in this genome)
1. IMP <=> Xanthosine 5'-phosphate. IMP + NAD+ + H2O <=> Xanthosine 5'-phosphate + NADH + H+ (R01130, EC 1.1.1.205). Catalysed by IMP dehydrogenase: 129876460.
2. Xanthosine 5'-phosphate <=> GMP. ATP + Xanthosine 5'-phosphate + Ammonia <=> AMP + Diphosphate + GMP (R01230, EC 6.3.5.2). Catalysed by GMP synthase (glutamine-hydrolysing): 129890061. Alternatively: ATP + Xanthosine 5'-phosphate + L-Glutamine + H2O <=> AMP + Diphosphate + GMP + L-Glutamate (R01231, EC 6.3.5.2). Catalysed by GMP synthase (glutamine-hydrolysing): 129890061.
3. GMP <=> GDP. ATP + GMP <=> ADP + GDP (R00332, EC 2.7.4.8). Catalysed by guanylate kinase: 129870527, 129876856, 129900859.
4. GDP <=> GTP. ATP + GDP <=> ADP + GTP (R00330, EC 2.7.4.6). Catalysed by nucleoside-diphosphate kinase: 129886775, 129890297, 129895259, 129899006.

## Pyrimidine ribonucleotide biosynthesis, UMP => UDP/UTP,CDP/CTP (module M00052, complete in this genome)
1. UMP <=> UDP. ATP + UMP <=> ADP + UDP (R00158, EC 2.7.4.14, 2.7.4.22). Catalysed by uridylate kinase: 129895784; UMP-CMP kinase: 129886811, 129889736, 129896103, 129899004.
2. UDP <=> UTP. ATP + UDP <=> ADP + UTP (R00156, EC 2.7.4.6). Catalysed by nucleoside-diphosphate kinase: 129886775, 129890297, 129895259, 129899006.
3. UTP <=> CTP. ATP + UTP + Ammonia <=> ADP + Orthophosphate + CTP (R00571, EC 6.3.4.2). Catalysed by CTP synthase: 129873526, 129887138, 129887407. Alternatively: ATP + UTP + L-Glutamine + H2O <=> ADP + Orthophosphate + CTP + L-Glutamate (R00573, EC 6.3.4.2). Catalysed by CTP synthase: 129873526, 129887138, 129887407.
4. CTP <=> CDP. ATP + CDP <=> ADP + CTP (R00570, EC 2.7.4.6). Catalysed by nucleoside-diphosphate kinase: 129886775, 129890297, 129895259, 129899006.

## Flavanone biosynthesis, phenylalanine => naringenin (module M00137, complete in this genome)
1. L-Phenylalanine <=> trans-Cinnamate. Reaction R00697 (129875908, 129877809, 129881153), as in step 1 of module M00039.
2. trans-Cinnamate <=> 4-Coumarate. Reaction R02253 (129880679, 129898545, 129898546), as in step 2 of module M00039.
3. 4-Coumarate <=> p-Coumaroyl-CoA. Reaction R01616 (129872118, 129889662, 129891364, 129894098, 129894609, 129895380, 129895553, 129896250, 129899352, 129902591), as in step 4 of module M00039.
4. p-Coumaroyl-CoA <=> Naringenin chalcone. p-Coumaroyl-CoA + 3 Malonyl-CoA <=> Naringenin chalcone + 4 CoA + 3 CO2 (R01613, EC 2.3.1.74). Catalysed by chalcone synthase: 129877996, 129880948, 129882865, 129883237, 129890190, 129895391.
5. Naringenin chalcone <=> Naringenin. Naringenin <=> Naringenin chalcone (R02446, EC 5.5.1.6). Catalysed by chalcone isomerase: 129877725, 129880027, 129880029.

## Tyrosine degradation, tyrosine => homogentisate (module M00044, complete in this genome)
1. L-Tyrosine <=> 3-(4-Hydroxyphenyl)pyruvate. L-Tyrosine + 2-Oxoglutarate <=> 3-(4-Hydroxyphenyl)pyruvate + L-Glutamate (R00734, EC 2.6.1.1, 2.6.1.5, 2.6.1.9). Catalysed by aspartate aminotransferase, chloroplastic: 129889088; tyrosine aminotransferase: 129876270, 129877595, 129882273, 129889761, 129892011, 129892349; histidinol-phosphate aminotransferase: 129871208; aspartate aminotransferase, cytoplasmic: 129889434, 129893470; aspartate aminotransferase, mitochondrial: 129877767, 129892425; bifunctional aspartate aminotransferase and glutamate/aspartate-prephenate aminotransferase: 129902433.
2. 3-(4-Hydroxyphenyl)pyruvate <=> Homogentisate. 3-(4-Hydroxyphenyl)pyruvate + Oxygen <=> Homogentisate + CO2 (R02521, EC 1.13.11.27). Catalysed by 4-hydroxyphenylpyruvate dioxygenase: 129872202, 129892442.
3. Homogentisate <=> 4-Maleylacetoacetate. Homogentisate + Oxygen <=> 4-Maleylacetoacetate (R02519, EC 1.13.11.5). Catalysed by homogentisate 1,2-dioxygenase: 129870964.
4. 4-Maleylacetoacetate <=> 4-Fumarylacetoacetate (R03181, EC 5.2.1.2). Catalysed by maleylacetoacetate isomerase: 129885988, 129885990, 129886676.
5. 4-Fumarylacetoacetate <=> Acetoacetate + Fumarate. Acetoacetate + Fumarate <=> 4-Fumarylacetoacetate + H2O (R01364, EC 3.7.1.2). Catalysed by fumarylacetoacetase: 129870533, 129896118.

## NAD biosynthesis, aspartate => quinolinate => NAD (module M00115, complete in this genome)
1. L-Aspartate <=> Iminoaspartate. L-Aspartate + Oxygen <=> Iminoaspartate + Hydrogen peroxide (R00481, EC 1.4.3.16). Catalysed by L-aspartate oxidase: 129870408.
2. Iminoaspartate <=> Quinolinate. Quinolinate + 2 H2O + Orthophosphate <=> Iminoaspartate + Glycerone phosphate (R04292, EC 2.5.1.72). Catalysed by quinolinate synthase: 129894942.
3. Quinolinate <=> Nicotinate D-ribonucleotide. Nicotinate D-ribonucleotide + Diphosphate + CO2 <=> Quinolinate + 5-Phospho-alpha-D-ribose 1-diphosphate (R03348, EC 2.4.2.19). Catalysed by nicotinate-nucleotide pyrophosphorylase (carboxylating): 129879865.
4. Nicotinate D-ribonucleotide <=> Deamino-NAD+. ATP + Nicotinate D-ribonucleotide <=> Diphosphate + Deamino-NAD+ (R03005, EC 2.7.7.1, 2.7.7.18). Catalysed by nicotinamide mononucleotide adenylyltransferase: 129892492.
5. Deamino-NAD+ <=> NAD+. ATP + Deamino-NAD+ + L-Glutamine + H2O <=> AMP + Diphosphate + NAD+ + L-Glutamate (R00257, EC 6.3.5.1). Catalysed by NAD+ synthase (glutamine-hydrolysing): 129890206.

## Coenzyme A biosynthesis, pantothenate => CoA (module M00120, complete in this genome)
1. Pantothenate <=> D-4'-Phosphopantothenate. ATP + Pantothenate <=> ADP + D-4'-Phosphopantothenate (R03018, EC 2.7.1.33). Catalysed by type II pantothenate kinase: 129880346.
2. D-4'-Phosphopantothenate <=> (R)-4'-Phosphopantothenoyl-L-cysteine. ATP + D-4'-Phosphopantothenate + L-Cysteine <=> AMP + Diphosphate + (R)-4'-Phosphopantothenoyl-L-cysteine (R04230, EC 6.3.2.51). Catalysed by phosphopantothenate---cysteine ligase (ATP): 129880087, 129903327.
3. (R)-4'-Phosphopantothenoyl-L-cysteine <=> Pantetheine 4'-phosphate. (R)-4'-Phosphopantothenoyl-L-cysteine <=> Pantetheine 4'-phosphate + CO2 (R03269, EC 4.1.1.36). Catalysed by phosphopantothenoylcysteine decarboxylase: 129889238, 129890034, 129890035.
4. Pantetheine 4'-phosphate <=> Dephospho-CoA. ATP + Pantetheine 4'-phosphate <=> Diphosphate + Dephospho-CoA (R03035, EC 2.7.7.3). Catalysed by pantetheine-phosphate adenylyltransferase: 129874027.
5. Dephospho-CoA <=> CoA. ATP + Dephospho-CoA <=> ADP + CoA (R00130, EC 2.7.1.24). Catalysed by dephospho-CoA kinase: 129902244.

## Biotin biosynthesis, pimeloyl-ACP/CoA => biotin (module M00123, complete in this genome)
1. Pimeloyl-[acyl-carrier protein] <=> 8-Amino-7-oxononanoate. Pimeloyl-[acyl-carrier protein] + L-Alanine <=> 8-Amino-7-oxononanoate + Acyl-carrier protein + CO2 (R10124, EC 2.3.1.47). Catalysed by 8-amino-7-oxononanoate synthase: 129901233.
2. New starting compound: Pimeloyl-CoA <=> 8-Amino-7-oxononanoate. Pimeloyl-CoA + L-Alanine <=> 8-Amino-7-oxononanoate + CoA + CO2 (R03210, EC 2.3.1.47). Catalysed by 8-amino-7-oxononanoate synthase: 129901233.
3. 8-Amino-7-oxononanoate <=> 7,8-Diaminononanoate. S-Adenosyl-L-methionine + 8-Amino-7-oxononanoate <=> S-Adenosyl-4-methylthio-2-oxobutanoate + 7,8-Diaminononanoate (R03231, EC 2.6.1.62). Catalysed by bifunctional dethiobiotin synthetase / spermidine---8-amino-7-oxononanoate transaminase: 129891640.
4. 7,8-Diaminononanoate <=> Dethiobiotin. ATP + 7,8-Diaminononanoate + CO2 <=> ADP + Orthophosphate + Dethiobiotin (R03182, EC 6.3.3.3). Catalysed by bifunctional dethiobiotin synthetase / spermidine---8-amino-7-oxononanoate transaminase: 129891640.
5. Dethiobiotin <=> Biotin. Dethiobiotin + Sulfur donor + 2 S-Adenosyl-L-methionine + 2 e- + 2 H+ <=> Biotin + 2 L-Methionine + 2 5'-Deoxyadenosine (R01078, EC 2.8.1.6). Catalysed by biotin synthase: 129900740.

## Sphingosine biosynthesis (module M00099, complete in this genome)
1. Palmitoyl-CoA <=> 3-Dehydrosphinganine. Palmitoyl-CoA + L-Serine <=> 3-Dehydrosphinganine + CoA + CO2 (R01281, EC 2.3.1.50). Catalysed by serine palmitoyltransferase: 129889274, 129894364, 129903454.
2. 3-Dehydrosphinganine <=> Sphinganine. Sphinganine + NADP+ <=> 3-Dehydrosphinganine + NADPH + H+ (R02978, EC 1.1.1.102). Catalysed by 3-dehydrosphinganine reductase: 129899317.
3. Sphinganine <=> Dihydroceramide. Acyl-CoA + Sphinganine <=> CoA + Dihydroceramide (R06517, EC 2.3.1.291). Catalysed by ceramide synthase: 129885545.
4. Dihydroceramide <=> N-Acylsphingosine. Dihydroceramide + 2 Ferrocytochrome b5 + Oxygen + 2 H+ <=> N-Acylsphingosine + 2 Ferricytochrome b5 + 2 H2O (R06519, EC 1.14.19.17). Catalysed by sphingolipid 4-desaturase/C4-monooxygenase: 129877533.
5. N-Acylsphingosine <=> Sphingosine. N-Acylsphingosine + H2O <=> Fatty acid + Sphingosine (R01494, EC 3.5.1.23). Catalysed by neutral ceramidase: 129893924.

## N-glycan precursor trimming (module M00073, complete in this genome)
1. (Glc)3 (GlcNAc)2 (Man)9 (Asn)1 <=> (Glc)2 (GlcNAc)2 (Man)9 (Asn)1. H2O + G00009 <=> beta-D-Glucose + G00171 (R05979, EC 3.2.1.106). Catalysed by mannosyl-oligosaccharide glucosidase: 129880478.
2. (Glc)2 (GlcNAc)2 (Man)9 (Asn)1 <=> (Glc)1 (GlcNAc)2 (Man)9 (Asn)1. H2O + G00171 <=> D-Glucose + G00010 (R05980, EC 3.2.1.207). Catalysed by mannosyl-oligosaccharide alpha-1,3-glucosidase: 129886505.
3. (Glc)1 (GlcNAc)2 (Man)9 (Asn)1 <=> (GlcNAc)2 (Man)9 (Asn)1. H2O + G00010 <=> D-Glucose + G00011 (R05981, EC 3.2.1.207). Catalysed by mannosyl-oligosaccharide alpha-1,3-glucosidase: 129886505.
4. (GlcNAc)2 (Man)9 (Asn)1 <=> (GlcNAc)2 (Man)8 (Asn)1. H2O + G00011 <=> D-Mannose + G10694 (R06722, EC 3.2.1.209). Catalysed by endoplasmic reticulum Man9GlcNAc2 1,2-alpha-mannosidase: 129875210.
5. (GlcNAc)2 (Man)8 (Asn)1 <=> (GlcNAc)2 (Man)5 (Asn)1. G10694 + 3 H2O <=> G00012 + 3 D-Mannose (R12479, EC 3.2.1.113). Catalysed by mannosyl-oligosaccharide alpha-1,2-mannosidase: 129895850, 129901700.

## Glycogen biosynthesis, glucose-1P => glycogen/starch (module M00854, complete in this genome)
1. D-Glucose 1-phosphate <=> UDP-glucose. UTP + D-Glucose 1-phosphate <=> Diphosphate + UDP-glucose (R00289, EC 2.7.7.64, 2.7.7.9). Catalysed by UTP--glucose-1-phosphate uridylyltransferase: 129878411, 129886875, 129896306; UDP-sugar pyrophosphorylase: 129902203; UTP---glucose-1-phosphate uridylyltransferase: 129901414.
2. UDP-glucose <=> Amylose. UDP-glucose + Amylose <=> UDP + Amylose (R00292, EC 2.4.1.242). Catalysed by granule-bound starch synthase: 129890248.
3. From the substrate of step 1: D-Glucose 1-phosphate <=> ADP-glucose. ATP + D-Glucose 1-phosphate <=> Diphosphate + ADP-glucose (R00948, EC 2.7.7.27). Catalysed by glucose-1-phosphate adenylyltransferase: 129871646, 129885439, 129887148, 129890409, 129893529.
4. ADP-glucose <=> Amylose. ADP-glucose + Amylose <=> ADP + Amylose (R02421, EC 2.4.1.21, 2.4.1.242). Catalysed by starch synthase: 129872076, 129873471, 129874512, 129892522, 129894131; granule-bound starch synthase: 129890248.
5. Amylose <=> Starch (R02110, EC 2.4.1.18). Catalysed by 1,4-alpha-glucan branching enzyme: 129882104, 129892019, 129904407.

## Molybdenum cofactor biosynthesis, GTP => molybdenum cofactor (module M00880, complete in this genome)
1. GTP <=> (8S)-3',8-Cyclo-7,8-dihydroguanosine 5'-triphosphate. GTP + S-Adenosyl-L-methionine + Reduced acceptor <=> (8S)-3',8-Cyclo-7,8-dihydroguanosine 5'-triphosphate + 5'-Deoxyadenosine + L-Methionine + Acceptor (R09394, EC 4.1.99.22). Catalysed by GTP 3',8-cyclase: 129886894.
2. (8S)-3',8-Cyclo-7,8-dihydroguanosine 5'-triphosphate <=> Precursor Z. (8S)-3',8-Cyclo-7,8-dihydroguanosine 5'-triphosphate + H2O <=> Precursor Z + Diphosphate (R11372, EC 4.6.1.17). Catalysed by cyclic pyranopterin monophosphate synthase: 129876977.
3. Precursor Z <=> Molybdopterin. Precursor Z + 2 Thiocarboxy-[sulfur-carrier protein] <=> Molybdopterin + 2 Sulfur-carrier protein (R09395, EC 2.8.1.12). Catalysed by molybdopterin synthase catalytic subunit: 129900712.
4. Molybdopterin <=> Adenylated molybdopterin. ATP + Molybdopterin <=> Diphosphate + Adenylated molybdopterin (R09726, EC 2.7.7.75). Catalysed by gephyrin: 129887643.
5. Adenylated molybdopterin <=> Molybdoenzyme molybdenum cofactor. Adenylated molybdopterin + Molybdate <=> Molybdoenzyme molybdenum cofactor + AMP + H2O (R09735, EC 2.10.1.1). Catalysed by gephyrin: 129887643.

## Adenine ribonucleotide biosynthesis, IMP => ADP,ATP (module M00049, complete in this genome)
1. IMP <=> N6-(1,2-Dicarboxyethyl)-AMP. GTP + IMP + L-Aspartate <=> GDP + Orthophosphate + N6-(1,2-Dicarboxyethyl)-AMP (R01135, EC 6.3.4.4). Catalysed by adenylosuccinate synthase: 129870000, 129877175.
2. N6-(1,2-Dicarboxyethyl)-AMP <=> AMP. N6-(1,2-Dicarboxyethyl)-AMP <=> Fumarate + AMP (R01083, EC 4.3.2.2). Catalysed by adenylosuccinate lyase: 129891620.
3. AMP <=> ADP. ATP + AMP <=> 2 ADP (R00127, EC 2.7.4.3). Catalysed by adenylate kinase: 129872297, 129880461, 129893943, 129895416, 129901455, 129903060, 129903722; adenylate kinase: 129900931, 129903215.
4. ADP <=> ATP. ATP + NDP <=> ADP + Nucleoside triphosphate (R00331, EC 2.7.4.6). Catalysed by nucleoside-diphosphate kinase: 129886775, 129890297, 129895259, 129899006.

## Abscisic acid biosynthesis, plants, 9'-cis-neoxanthin/9-cis-violaxanthin => abscisic acid (module M00372, complete in this genome)
1. 9'-cis-Neoxanthin <=> Xanthoxin. 9'-cis-Neoxanthin + Oxygen <=> Xanthoxin + C25-Allenic-apo-aldehyde (R06952, EC 1.13.11.51). Catalysed by 9-cis-epoxycarotenoid dioxygenase: 129878229, 129889566, 129890420, 129892140.
2. New starting compound: 9-cis-Violaxanthin <=> Xanthoxin. 9-cis-Violaxanthin + Oxygen <=> Xanthoxin + C25-Epoxy-apo-aldehyde (R06953, EC 1.13.11.51). Catalysed by 9-cis-epoxycarotenoid dioxygenase: 129878229, 129889566, 129890420, 129892140.
3. Xanthoxin <=> Abscisic aldehyde. Xanthoxin + NAD+ <=> Abscisic aldehyde + NADH + H+ (R06954, EC 1.1.1.288). Catalysed by xanthoxin dehydrogenase: 129902627, 129904323.
4. Abscisic aldehyde <=> Abscisate. Abscisic aldehyde + H2O + Oxygen <=> Abscisate + Hydrogen peroxide (R06957, EC 1.2.3.14). Catalysed by abscisic-aldehyde oxidase: 129887027, 129887633, 129902285, 129902287, 129903294, 129903295.

## C4-dicarboxylic acid cycle, NADP - malic enzyme type (module M00172, complete in this genome)
1. Phosphoenolpyruvate <=> Oxaloacetate. Reaction R00345 (129870169, 129871749, 129876011, 129891265, 129893184), as in step 1 of module M00171.
2. Oxaloacetate <=> (S)-Malate. (S)-Malate + NADP+ <=> Oxaloacetate + NADPH + H+ (R00343, EC 1.1.1.82). Catalysed by malate dehydrogenase (NADP+): 129899373.
3. (S)-Malate <=> Pyruvate + CO2. (S)-Malate + NADP+ <=> Pyruvate + CO2 + NADPH + H+ (R00216, EC 1.1.1.40). Catalysed by malate dehydrogenase (oxaloacetate-decarboxylating)(NADP+): 129870982, 129880649, 129889291, 129896571, 129900094.
4. Pyruvate <=> Phosphoenolpyruvate. Reaction R00206 (129887204, 129887205), as in step 8 of module M00171.

## Glycine cleavage system (module M00621, complete in this genome)
1. Glycine + Lipoylprotein <=> [Protein]-S8-aminomethyldihydrolipoyllysine + CO2 (R03425, EC 1.4.4.2). Catalysed by glycine cleavage system P protein (glycine dehydrogenase): 129889241.
2. [Protein]-S8-aminomethyldihydrolipoyllysine + Tetrahydrofolate <=> Dihydrolipoylprotein + 5,10-Methylenetetrahydrofolate + Ammonia (R04125, EC 2.1.2.10). Catalysed by glycine cleavage system T protein (aminomethyltransferase): 129872807.
3. Dihydrolipoylprotein <=> Lipoylprotein. Dihydrolipoylprotein + NAD+ <=> Lipoylprotein + NADH + H+ (R03815, EC 1.8.1.4). Catalysed by dihydrolipoyl dehydrogenase: 129880918, 129880934, 129883518, 129886097.
4. From the substrate of step 2: Glycine + Tetrahydrofolate <=> Ammonia + 5,10-Methylenetetrahydrofolate. Reaction R01221 (129889241, 129880918, 129880934, 129883518, 129886097, 129872807, 129874742, 129888757, 129898896), as in step 10 of module M00532.

## Leucine biosynthesis, 2-oxoisovalerate => 2-oxoisocaproate (module M00432, complete in this genome)
1. 3-Methyl-2-oxobutanoic acid + Acetyl-CoA <=> alpha-Isopropylmalate. alpha-Isopropylmalate + CoA <=> Acetyl-CoA + 3-Methyl-2-oxobutanoic acid + H2O (R01213, EC 2.3.3.13). Catalysed by 2-isopropylmalate synthase: 129888972, 129888975, 129898647.
2. alpha-Isopropylmalate => (2R,3S)-3-Isopropylmalate. alpha-Isopropylmalate <=> 2-Isopropylmaleate + H2O (R03968, EC 4.2.1.33). Catalysed by 3-isopropylmalate/(R)-2-methylmalate dehydratase large subunit: 129893859; 3-isopropylmalate/(R)-2-methylmalate dehydratase small subunit: 129900738. Then: (2R,3S)-3-Isopropylmalate <=> 2-Isopropylmaleate + H2O (R04001, EC 4.2.1.33). Catalysed by 3-isopropylmalate/(R)-2-methylmalate dehydratase large subunit: 129893859; 3-isopropylmalate/(R)-2-methylmalate dehydratase small subunit: 129900738.
3. (2R,3S)-3-Isopropylmalate <=> 4-Methyl-2-oxopentanoate. (2R,3S)-3-Isopropylmalate + NAD+ <=> (2S)-2-Isopropyl-3-oxosuccinate + NADH + H+ (R04426, EC 1.1.1.85). Catalysed by 3-isopropylmalate dehydrogenase: 129879941. Then: 4-Methyl-2-oxopentanoate + CO2 <=> (2S)-2-Isopropyl-3-oxosuccinate (R01652). Non-enzymatic.
